Pentose phosphate pathway in an organism or community that the file does not name
Subsystem of 1496.2355.PATRIC.KEGGprot.bhi (csbl/cdifficile_diet_interactions), a genome-scale metabolic model of an organism or community that the file does not name. It holds 16 reactions and 32 genes.
The model file names no subsystems; reactions are grouped by the subsystem or pathway that their identifiers have in BiGG, VMH, KEGG or MetaCyc, so a group may be only a fragment of its pathway.
Gene identifiers with a prefix, such as mbj:KQ51_01759, appear to be sequence matches in KEGG and can belong to other species.

1. Ribokinase, EC 2.7.1.15
   D-Ribose + ATP ⇌ ADP + H+ + ribose-5-phosphate  (cytosol)
   Genes: mbj:KQ51_01759 or cdf:CD630_02990 or pvl:AOB99_08105

2. 5-phosphoribose pyrophosphorylase, EC 2.7.6.1
   ATP + ribose-5-phosphate ⇌ AMP + H+ + PRPP  (cytosol)
   Genes: cdf:CD630_35140

3. 5-phosphoribose isomerase, EC 5.3.1.6
   ribose-5-phosphate ⇌ D-Ribulose5-phosphate  (cytosol)
   Genes: cdf:CD630_23200 or cdf:CD630_34800 or hor:Hore_17930

4. Erythrose-4-Phosphate Epimerase, EC 5.1.3.1
   D-Ribulose5-phosphate ⇌ D-Xylulose5-phosphate  (cytosol)
   Genes: cdf:CD630_25750 or cdf:CD630_23190 or ciu:G4D55_19145

5. Transketolase, EC 2.2.1.1
   D-Xylulose5-phosphate + alpha-D-Ribose 5-phosphate ⇌ Glyceraldehyde3-phosphate + Sedoheptulose7-phosphate  (cytosol)
   Genes: apv:Apar_0129 or cdf:CD630_23220 or cdf:CD630_34600 or rfa:A3L23_04943 or cdf:CD630_23210 or cdf:CD630_34590

6. D-Fructose 6-phosphate:D-glyceraldehyde-3-phosphate glycolaldehyde transferase, EC 2.2.1.1
   D-Xylulose5-phosphate + D-Erythrose4-phosphate ⇌ 6-O-phosphonato-beta-D-fructofuranose + Glyceraldehyde3-phosphate  (cytosol)
   Genes: apv:Apar_0129 or cdf:CD630_23220 or cdf:CD630_34600 or rfa:A3L23_04943 or cdf:CD630_23210 or cdf:CD630_34590

7. Transaldolase, EC 2.2.1.2
   Glyceraldehyde3-phosphate + Sedoheptulose7-phosphate ⇌ D-fructose-6-phosphate + D-Erythrose4-phosphate  (cytosol)
   Genes: cdf:CD630_23290 or pbq:C3V37_00130 or jeh:EJN90_09355

8. 2-Dehydro-3-Deoxy-D-Gluconate-6-Phosphate D-Glyceraldehyde-3-Phosphate-Lyase, EC 4.1.2.-, 4.1.2.14
   2-Keto-3-deoxy-6-phosphogluconate ⇌ Pyruvate + Glyceraldehyde3-phosphate  (cytosol)
   Genes: str:Sterm_0677 or cdf:CD630_36260

9. 2-Deoxy-D-Ribose-5-Phosphate Acetaldehyde-Lyase (D-Glyceraldehyde-3-Phosphate-Forming), EC 4.1.2.4
   deoxyribose-5-phosphate ⇌ Acetaldehyde + Glyceraldehyde3-phosphate  (cytosol)
   Genes: cdf:CD630_15020

10. D-Arabino-Hex-3-Ulose-6-Phosphate Isomerase, EC 5.3.1.27
   D-arabino-6-Phospho-hex-3-ulose ⇌ 6-O-phosphonato-beta-D-fructofuranose  (cytosol)
   Genes: ast:Asulf_00165 or mfv:Mfer_1158

11. Phosphogluconate Dehydrogenase (Decarboxylating), EC 1.1.1.351, 1.1.1.44
   6-Phospho-D-gluconate + NADP ⇌ NADPH + CO2 + D-Ribulose5-phosphate  (cytosol)
   Genes: mkr:MKOR_00050

12. ATP:(R)-glycerate 2-phosphotransferase, EC 2.7.1.-, 2.7.1.165, 2.7.1.31
   Glycerate + ATP ⇌ 2-Phospho-D-glycerate + ADP + H+  (cytosol)
   Genes: cdc:CD196_2876 or caer:CSV91_07250

13. Phosphoglucomutase, EC 5.4.2.2, 5.4.2.7
   Ribose 1-phosphate ⇌ alpha-D-Ribose 5-phosphate  (cytosol)
   Genes: cdc:CD196_1083 or cdf:CD630_27800 or salx:SALLE_v1c03860 or cdf:CD630_15770

14. 2-Deoxy-D-ribose 1-phosphate 1,5-phosphomutase, EC 5.4.2.7
   deoxyribose-1-phosphate ⇌ deoxyribose-5-phosphate  (cytosol)
   Genes: cdc:CD196_1083

15. Deoxyribokinase, EC 2.7.1.15
   deoxyribose-5-phosphate + ADP + H+ ⇌ Thyminose + ATP  (cytosol)
   Genes: mbj:KQ51_01759 or cdf:CD630_02990 or pvl:AOB99_08105

16. ATP:2-dehydro-3-deoxy-D-gluconate 6-phosphotransferase, EC 2.7.1.45
   ATP + 2-keto-3-deoxygluconate ⇌ 2-Dehydro-3-deoxy-D-galactonate 6-phosphate + ADP + H+  (cytosol)
   Genes: cdf:CD630_36400